Steroid metabolism in Homo sapiens
Subsystem of refData_noConstraints (opencobra/cobratoolbox), a genome-scale metabolic model of Homo sapiens. It holds 76 reactions and 43 genes.

- (2R,3S,4R,5R)-5-(6-amino-9H-purin-9-yl)-4-hydroxy-2-({[(sulfonatooxy)phosphinato]oxy}methyl)oxolan-3-yl phosphate + 17beta-hydroxy-5alpha-androstan-3-one => H+ + adenosine 3',5'-bismonophosphate(4-) + 5alpha-Dihydrotestosterone sulfate in the cytosol. 5alpha-Dihydrotestosterone sulfotransferase (EC 2.8.2.2), encoded by (SULT2A1) or (SULT1A3). PMID 1588921, 16399349.
- H+ + NADPH + cortisone <=> NADP+ + cortisol in the endoplasmic reticulum. 11-beta-hydroxysteroid dehydrogenase type 1 (EC 1.1.1.146), encoded by (HSD11B1) or (HSD11B1). PMID 11673786, 15466942, 7859916.
- H+ + NADH + cortisone <=> NAD+ + cortisol in the endoplasmic reticulum. 11-beta-hydroxysteroid dehydrogenase type 2 (EC 1.1.1.146), encoded by HSD11B2. PMID 11673786, 15466942, 7859916.
- H+ + NADPH + cortisol => acetaldehyde + H2O + NADP+ + 11beta-Hydroxyandrost-4-ene-3,17-dione in the endoplasmic reticulum. RE2768, encoded by CYP17A1. PMID 10049998.
- H+ + NADPH + 2 O2 + cholesterol => 2 H2O + NADP+ + 4-methylpentanal + pregnenolone in the mitochondrion. Cytochrome P450 11A1, mitochondrial [Precursor] (EC 1.14.15.67), encoded by CYP11A1. PMID 16232916. reaction sequence mx steps, grouped into single reaction uses adrenal ferredoxin NJ
- 11-deoxycorticosterone + H+ + NADPH + O2 => H2O + NADP+ + corticosterone in the mitochondrion. Steroid 11-beta-hydroxylase (EC 1.14.15.4), encoded by CYP11B1. PMID 1741400. Characterization of cyp11b1 activity in transfected cos-7 cells using 11-deoxycorticosterone (DOC) as substrate and corticosterone formation quantifed by HPLC
- 11-deoxycortisol + H+ + NADPH + O2 => H2O + NADP+ + cortisol in the mitochondrion. Steroid 11-beta-hydroxylase (EC 1.14.15.4), encoded by CYP11B1. PMID 15755848, 1741400. both PMID's refer to enzymatic data being characterised in transfected (with human cyp11b1) cos-7 cells for the conversion of  11-deoxycortisol to cortisol
- H+ + 2 NADPH + O2 + cortisol => 2 H2O + 2 NADP+ + acetate + 11beta-Hydroxyandrost-4-ene-3,17-dione in the mitochondrion. RE2768, encoded by CYP17A1. PMID 10049998.
- 11-deoxycorticosterone + H+ + NADPH + 2 O2 => 2 H2O + NADP+ + aldosterone in the mitochondrion. Steroid 11-beta-hydroxylase (EC 1.14.15.4), encoded by CYP11B2. PMID 1741400. Characterization of cyp11b1 activity in transfected cos-7 cells using 11-deoxycorticosterone (DOC) as substrate and quantifying aldosterone production by HPLC
- H2O + 3beta-hydroxyandrost-5-en-17-one 3-sulfate(1-) => H+ + 3beta-hydroxyandrost-5-en-17-one + sulfate in the endoplasmic reticulum. Steryl-sulfatase (EC 3.1.6.2), encoded by STS. PMID 2668275, 6957717.
- NAD+ + 3beta-hydroxyandrost-5-en-17-one => H+ + NADH + androst-4-ene-3,17-dione in the endoplasmic reticulum. 3 beta-hydroxysteroid dehydrogenase/delta 5-->4-isomerase type I (EC 5.3.3.1), encoded by HSD3B2. PMID 12832414. kinetic studies done with recombinant human cDNA transfected into baculovirus
- H+ + NADH + androst-4-ene-3,17-dione => NAD+ + testosterone in the endoplasmic reticulum. 17-beta-hydroxysteroid dehydrogenase (EC 1.1.1.62), encoded by HSD17B2. PMID 8099587. microsomal NAD as cofactor HSD type 2 recheck/confirm comparmentalization - type 1: cytosol, types 2,3: microsomes NJ
- 2 O2 + NADPH + testosterone => 2 H2O + NADP+ + Estradiol c + Formate in the endoplasmic reticulum. aromatase (EC 1.14.14.1), encoded by (CYP19A1) or (CYP19A1). PMID 2208160. human aromatase cDNA transfected cell lines used and kinetic properties described with tritiated androstenedione as substrate
- O2 + H+ + NADPH + Estradiol c => H2O + NADP+ + 4,17 dihydroxy estradiol in the endoplasmic reticulum. cytochrome P450 1B1 (EC 1.14.14.1), encoded by (CYP1B1) or (CYP3A4). PMID 15579107, 8910454. _4 hydroxylation of 17 beta estradiol NJ
- Estradiol c + UDP-D-glucuronate => 17beta-estradiol 3-glucosiduronic acid + UDP in the endoplasmic reticulum. UDP-glucuronosyltransferase 1-10 precursor, microsomal (EC 2.4.1.17), encoded by (UGT1A10) or (UGT1A8). PMID 15117964, 9295054.
- O2 + H+ + NADPH + testosterone => H2O + NADP+ + w hydroxy testosterone in the endoplasmic reticulum. cytochrome p450 P450 3A43 (EC 1.14.14.1), encoded by (CYP3A43) or (CYP3A43) or (CYP3A43). PMID 15579107. omega hydroxylation of testosterone NJ
- O2 + H+ + NADPH + testosterone => 6 beta hydroxy testosterone + H2O + NADP+ in the endoplasmic reticulum. cytochrome p450 P450 3A7, encoded by CYP3A7. PMID 15579107, 2722762. _3 beta hydroxylation of testosterone NJ
- H+ + NADPH + testosterone => 17beta-hydroxy-5alpha-androstan-3-one + NADP+ in the endoplasmic reticulum. 3-oxo-5-alpha-steroid 4-dehydrogenase (EC 1.3.99.5), encoded by (SRD5A2) or (SRD5A1). PMID 2339109. there are actually two types, but the difference between them lies in optimal pH function - grouped as one reaction at his point to eliminate redundancy. NADP known to be cofactor NJ. human 5alpha-HSD activity determined in transfected COS cells using C-14 labelled testosterone as substrate
- 17beta-hydroxy-5alpha-androstan-3-one + UDP-D-glucuronate => 5alpha-Dihydrotestosterone glucuronide + UDP in the endoplasmic reticulum. UDP-glucuronosyltransferase 1-10 precursor, microsomal (EC 2.4.1.17), encoded by UGT2B28. PMID 11300766.
- testosterone + UDP-D-glucuronate => UDP + testosterone 3-glucosiduronic acid in the endoplasmic reticulum. UDP-glucuronosyltransferase 1-10 precursor, microsomal (EC 2.4.1.17), encoded by (UGT1A10) or (UGT2B28) or (UGT1A8). PMID 11300766, 15117964, 9295054.
- 2 O2 + NADPH + androst-4-ene-3,17-dione => 2 H2O + NADP+ + Estrone cytosol + Formate in the endoplasmic reticulum. aromatase (EC 1.14.14.1), encoded by (CYP19A1) or (CYP19A1). PMID 16322257. Kinetic parameters determined for wild type aromatase and allozymes with tritiated androstenedione as substrate
- H+ + NADPH + Estrone cytosol => NADP+ + Estradiol c in the endoplasmic reticulum. testicular 17-beta-hydroxysteroid dehydrogenase (EC 1.1.1.62), encoded by HSD17B7. PMID 12732193. Recombinant cDNA from human granulosa cells were purified and used in an enzyme assay, Km and Kcat values quantified
- H+ + NADH + Estrone cytosol => NAD+ + Estradiol c in the endoplasmic reticulum. 17-beta-hydroxysteroid dehydrogenase (EC 1.1.1.62), encoded by HSD17B2. PMID 8099587. microsomal NAD as cofactor HSD type 2 recheck/confirm comparmentalization - type 1: cytosol, types 2,3: microsomes NJ
- Estrone cytosol + UDP-D-glucuronate => estrone 3-glucosiduronic acid + UDP in the endoplasmic reticulum. UDP-glucuronosyltransferase 1-10 precursor, microsomal (EC 2.4.1.17), encoded by (UGT1A10) or (UGT1A8). PMID 15117964, 9295054.
- H+ + NADPH + androst-4-ene-3,17-dione => NADP+ + 5alpha-androstane-3,17-dione in the endoplasmic reticulum. 3-oxo-5-alpha-steroid 4-dehydrogenase (EC 1.3.99.5), encoded by (SRD5A1) or (SRD5A2). PMID 14643063. see PMID: 14643063 there are actually two types, but the difference between them lies in optimal pH function - grouped as one reaction at his point to eliminate redundancy. NADP known to be cofactor NJ
- H+ + NADH + 5alpha-androstane-3,17-dione <=> androsterone + NAD+ in the endoplasmic reticulum. 3 alpha-hydroxysteroid dehydrogenase (type 3) (EC 1.1.1.225), encoded by AKR1C4. PMID 14643063, 7650035. Microsomal rxn see PMID: 14643063 substrate specificity still not clear (nad vs nadp) NJ
- 1.5 O2 + androsterone + H+ + NADPH => 2 H2O + NADP+ + 16alpha-hydroxydehydroepiandrosterone in the endoplasmic reticulum. 17-beta-hydroxysteroid dehydrogenase (type 7) (EC 1.1.1.62), encoded by HSD17B7. PMID 14643063. see PMID: 14643063 inferred use of O2 for oxidation - biochemical details have not yet been experimentally elucidated NJ
- H+ + NADH + 16alpha-hydroxydehydroepiandrosterone => H2O + NAD+ + 5alpha-androstane-3,17-dione in the endoplasmic reticulum. 3 beta-hydroxysteroid dehydrogenase type 1, encoded by HSD3B2. PMID 11384872, 14643063. see PMID: 14643063 specific cofactors/etc have not yet been determined - largely inferred NJ
- H+ + NADPH + 5alpha-androstane-3,17-dione <=> androsterone + NADP+ in the endoplasmic reticulum. 3 alpha-hydroxysteroid dehydrogenase (type 3) (EC 1.1.1.225), encoded by AKR1C4. PMID 14643063, 7650035. Microsomal rxn see PMID: 14643063 substrate specificity still not clear (nad vs nadp) NJ
- androsterone + UDP-D-glucuronate => androsterone 3-glucosiduronic acid + UDP in the endoplasmic reticulum. UDP-glucuronosyltransferase 1-10 precursor, microsomal (EC 2.4.1.17), encoded by (UGT2B7) or (UGT1A10) or (UGT2B28) or (UGT1A8) or (UGT2B17). PMID 11300766, 14643063, 15117964, 9295054.
- H+ + NADPH + 16alpha-hydroxydehydroepiandrosterone => H2O + NADP+ + 5alpha-androstane-3,17-dione in the endoplasmic reticulum. 3 beta-hydroxysteroid dehydrogenase type 1, encoded by HSD3B2. PMID 11384872, 14643063. see PMID: 14643063 specific cofactors/etc have not yet been determined - largely inferred NJ
- H+ + NADPH + androst-4-ene-3,17-dione => NADP+ + testosterone in the endoplasmic reticulum. testicular 17-beta-hydroxysteroid dehydrogenase (EC 1.1.1.62), encoded by HSD17B3. PMID 12429500. Human kidney cell line used and Km/Vmax quantified
- H2O + 17alpha-hydroxypregnenolone sulfate <=> H+ + 17alpha-hydroxypregnenolone + sulfate in the endoplasmic reticulum. RE1099 (EC 3.1.6.2), encoded by STS. PMID 10049998, 1606923.
- NAD+ + 17alpha-hydroxypregnenolone => H+ + NADH + 17alpha-hydroxyprogesterone in the endoplasmic reticulum. 3 beta-hydroxysteroid dehydrogenase/delta 5-->4-isomerase type I (EC 5.3.3.1), encoded by HSD3B2. PMID 12205101. Human 3betaHSD type1 recombinantly expressed in baculovirus, kinetic parameters determined using 17alpha-hydroxypregnenolone as substrate and isomerase activity quantified with dehydroepiandrosterone as substrate
- 0.5 O2 + H+ + NADPH + 17alpha-hydroxyprogesterone => acetaldehyde + H2O + NADP+ + androst-4-ene-3,17-dione in the endoplasmic reticulum. Cytochrome P450 17A1 (EC 1.14.99.9), encoded by CYP17A1. PMID 12915666. ER noted in locuslink ref - RETURN AND CHECK AFTER DEEPER LIT SEARCH NJ. Kinetic parameters quantified using microsomal proteins from fetal testicular tissue with tritiated hydroxy-progesterone as substrate
- O2 + H+ + NADPH + 17alpha-hydroxyprogesterone => 11-deoxycortisol + H2O + NADP+ in the endoplasmic reticulum. Steroid 21-hydroxylase (EC 1.14.99.10), encoded by CYP21A2. PMID 16541276, 18381579, 18381580. aka CYP21B NJ. human cyp21a2 kinetic activity characterised in transfected cos-1 cells with tritiated hydroxy-progesterone and progesterone as substrates
- O2 + NADPH + 17alpha-hydroxyprogesterone => H2O + NADP+ + androst-4-ene-3,17-dione + acetate in the endoplasmic reticulum. RE1096, encoded by CYP17A1. PMID 10049998, 7578007.
- 0.5 O2 + H+ + NADPH + 17alpha-hydroxypregnenolone => acetaldehyde + H2O + NADP+ + 3beta-hydroxyandrost-5-en-17-one in the endoplasmic reticulum. Cytochrome P450 17A1 (EC 1.14.99.9), encoded by CYP17A1. PMID 12915666, 7893148. ER noted in locuslink ref - RETURN AND CHECK AFTER DEEPER LIT SEARCH NJ. PMID_12915666 quantifies kinetic parameters using microsomal proteins from fetal testicular tissue with tritiated hydroxy-pregnenolone as substrate
- O2 + NADPH + 17alpha-hydroxypregnenolone => H2O + NADP+ + 3beta-hydroxyandrost-5-en-17-one + acetate in the endoplasmic reticulum. RE1134, encoded by CYP17A1. PMID 10049998, 7578007.
- H2O + cholesterol sulfate <=> H+ + cholesterol + sulfate in the endoplasmic reticulum. RE1100 (EC 3.1.6.2), encoded by STS. PMID 10049998, 1606923.
- H2O + pregnenolone sulfate <=> H+ + pregnenolone + sulfate in the endoplasmic reticulum. RE1135 (EC 3.1.6.2), encoded by STS. PMID 10049998, 1606923.
- NAD+ + pregnenolone => H+ + NADH + progesterone in the endoplasmic reticulum. 3 beta-hydroxysteroid dehydrogenase/delta 5-->4-isomerase type I (EC 5.3.3.1), encoded by HSD3B2. PMID 16023337. progesterone prduction measured after the incubation of human granulosa cells with pregnenolone
- O2 + H+ + NADPH + progesterone => H2O + NADP+ + 17alpha-hydroxyprogesterone in the endoplasmic reticulum. Cytochrome P450 17A1 (EC 1.14.99.9), encoded by CYP17A1. PMID 7893148. ER inferred from lit ref  - RETURN AND CHECK AFTER DEEPER LIT SEARCH NJ. Kinetic studies conducted with recombinant e.coli transfected with human p450c17 with progesterone used as substrate and 17alpha-hydroxyprogesterone formation quantified
- O2 + H+ + NADPH + progesterone => 11-deoxycorticosterone + H2O + NADP+ in the endoplasmic reticulum. Steroid 21-hydroxylase (EC 1.14.99.10), encoded by CYP21A2. PMID 16541276, 18381579, 18381580. aka CYP21B NJ. human cyp21a2 kinetic activity characterised in transfected cos-1 cells with tritiated hydroxy-progesterone and progesterone as substrates
- O2 + H+ + NADPH + pregnenolone => H2O + NADP+ + 17alpha-hydroxypregnenolone in the endoplasmic reticulum. Cytochrome P450 17A1 (EC 1.14.99.9), encoded by CYP17A1. PMID 7893148. cytosolic by default - RETURN AND CHECK AFTER DEEPER LIT SEARCH NJ. Kinetic studies conducted with recombinant e.coli transfected with human p450c17 with pregnenolone as substrate
- H2O + estrone 3-sulfate(1-) => H+ + Estrone cytosol + sulfate in the endoplasmic reticulum. Steryl-sulfatase (EC 3.1.6.2), encoded by STS. PMID 2668275, 6957717.
- (2R,3S,4R,5R)-5-(6-amino-9H-purin-9-yl)-4-hydroxy-2-({[(sulfonatooxy)phosphinato]oxy}methyl)oxolan-3-yl phosphate + testosterone => H+ + adenosine 3',5'-bismonophosphate(4-) + testosterone sulfate in the cytosol. testosterone sulfotransferase (EC 2.8.2.2), encoded by (SULT2A1) or (SULT2A1) or (SULT1A3). PMID 1588921, 16399349.
- bilirubin(2-) + 2 H+ + UDP-D-glucuronate <=> mono(glucosyluronic acid)bilirubin(2-) + UDP in the endoplasmic reticulum. UDP-glucuronosyltransferase 1-10 precursor, microsomal (EC 2.4.1.17), encoded by UGT1A8. PMID 7945246. bil is taken up by cell - made reversible (actual measurements of deltaG/reversibility not described in literature currently) NJ. rate of estradiol (alpha and beta) glucuronidation by human bilirubin UGT quantified
- bilirubin(2-) + 2 UDP-D-glucuronate => bis(beta-glucosyluronate)bilirubin + 2 UDP in the endoplasmic reticulum. UDP-glucuronosyltransferase 1-10 precursor, microsomal (EC 2.4.1.17), encoded by (UGT1A10) or (UGT1A8) or (UGT1A6) or (UGT1A5) or (UGT1A9) or (UGT1A1) or (UGT1A3) or (UGT1A7) or (UGT1A4). PMID 15117964, 9295054.
- UDP-D-glucuronate + 3alpha-hydroxy-5beta-androstan-17-one => 3alpha-hydroxy-5beta-androstan-17-one 3-glucosiduronic acid + UDP in the endoplasmic reticulum. UDP-glucuronosyltransferase 1-10 precursor, microsomal (EC 2.4.1.17), encoded by (UGT1A10) or (UGT1A8). PMID 15117964, 9295054.
- Estriol c + UDP-D-glucuronate => 16-Glucuronide-estriol + UDP in the endoplasmic reticulum. UDP-glucuronosyltransferase 1-10 precursor, microsomal (EC 2.4.1.17), encoded by (UGT2B4) or (UGT1A10) or (UGT2B28) or (UGT1A8). PMID 11300766, 15117964, 8333863, 9295054.
- NADPH + O2 + 17alpha-hydroxyprogesterone => H2O + NADP+ + acetate + androst-4-ene-3,17-dione in the mitochondrion. RE1096, encoded by CYP17A1. PMID 10049998, 7578007.
- H2O + 17alpha-hydroxypregnenolone sulfate <=> H+ + sulfate + 17alpha-hydroxypregnenolone in the cytosol. RE1099 (EC 3.1.6.2), encoded by STS. PMID 10049998, 1606923.
- NAD+ + 17alpha-hydroxypregnenolone => H+ + NADH + 17alpha-hydroxyprogesterone in the cytosol. 3 beta-hydroxysteroid dehydrogenase/delta 5-->4-isomerase type I (EC 5.3.3.1), encoded by HSD3B1. PMID 12205101. Human 3betaHSD type1 recombinantly expressed in baculovirus, kinetic parameters determined using 17alpha-hydroxypregnenolone as substrate and isomerase activity quantified with dehydroepiandrosterone as substrate
- O2 + NADPH + 17alpha-hydroxyprogesterone => H2O + NADP+ + acetate + androst-4-ene-3,17-dione in the cytosol. RE1096, no gene assigned. PMID 10049998, 7578007.
- NADP+ + testosterone <=> H+ + NADPH + androst-4-ene-3,17-dione in the cytosol. RE2766 (EC 1.1.1.62), encoded by RDH8. PMID 10049998.
- O2 + NADPH + 17alpha-hydroxypregnenolone => H2O + NADP+ + acetate + 3beta-hydroxyandrost-5-en-17-one in the cytosol. RE1134, no gene assigned. PMID 10049998, 7578007.
- (2R,3S,4R,5R)-5-(6-amino-9H-purin-9-yl)-4-hydroxy-2-({[(sulfonatooxy)phosphinato]oxy}methyl)oxolan-3-yl phosphate + 3beta-hydroxyandrost-5-en-17-one => H+ + adenosine 3',5'-bismonophosphate(4-) + 3beta-hydroxyandrost-5-en-17-one 3-sulfate(1-) in the cytosol. Dehydroepiandrosterone sulfotransferase (EC 2.8.2.2), encoded by (SULT1E1) or (SULT2A1) or (SULT1A3). PMID 11535246, 1588921.
- H2O + 3beta-hydroxyandrost-5-en-17-one 3-sulfate(1-) => H+ + 3beta-hydroxyandrost-5-en-17-one + sulfate in the cytosol. Steryl-sulfatase (EC 3.1.6.2), encoded by STS. PMID 2668275, 6957717.
- H2O + cholesterol sulfate <=> H+ + cholesterol + sulfate in the cytosol. RE1100 (EC 3.1.6.2), encoded by STS. PMID 10049998, 1606923.
- (2R,3S,4R,5R)-5-(6-amino-9H-purin-9-yl)-4-hydroxy-2-({[(sulfonatooxy)phosphinato]oxy}methyl)oxolan-3-yl phosphate + cholesterol => H+ + adenosine 3',5'-bismonophosphate(4-) + cholesterol sulfate in the cytosol. steroid sulfotransferase (EC 2.8.2.2), encoded by (SULT2B1) or (SULT1A3). PMID 12145317, 9799594.
- H2O + pregnenolone sulfate <=> H+ + sulfate + pregnenolone in the cytosol. RE1135 (EC 3.1.6.2), encoded by STS. PMID 10049998, 1606923.
- NAD+ + pregnenolone => H+ + NADH + progesterone in the cytosol. 3 beta-hydroxysteroid dehydrogenase/delta 5-->4-isomerase type I (EC 5.3.3.1), encoded by HSD3B1. PMID 16023337. progesterone prduction measured after the incubation of human granulosa cells with pregnenolone
- H+ + NADPH + progesterone => NADP+ + (20S)-20-hydroxypregn-4-en-3-one in the cytosol. aldo-keto reductase family 1, member C1 (chlordecone reductase; 3-alpha hydroxysteroid dehydrogenase, type I; dihydrodiol dehydrogenase 4) (EC 1.3.1.20), encoded by AKR1C1. PMID 8486699.
- (2R,3S,4R,5R)-5-(6-amino-9H-purin-9-yl)-4-hydroxy-2-({[(sulfonatooxy)phosphinato]oxy}methyl)oxolan-3-yl phosphate + pregnenolone => H+ + adenosine 3',5'-bismonophosphate(4-) + pregnenolone sulfate in the cytosol. steroid sulfotransferase (EC 2.8.2.2), encoded by (SULT2A1) or (SULT2B1) or (SULT1A3). PMID 12145317, 9799594.
- H2O + 17alpha-hydroxypregnenolone sulfate <=> H+ + sulfate + 17alpha-hydroxypregnenolone in the Golgi apparatus. RE1099 (EC 3.1.6.2), encoded by STS. PMID 10049998, 1606923.
- H2O + cholesterol sulfate <=> H+ + cholesterol + sulfate in the Golgi apparatus. RE1100 (EC 3.1.6.2), encoded by STS. PMID 10049998, 1606923. IT - fixed proton
- H2O + pregnenolone sulfate <=> H+ + sulfate + pregnenolone in the Golgi apparatus. RE1135 (EC 3.1.6.2), encoded by STS. PMID 10049998, 1606923. IT - fixed proton
- H2O + 17alpha-hydroxypregnenolone sulfate <=> H+ + sulfate + 17alpha-hydroxypregnenolone in the lysosome. RE1099 (EC 3.1.6.2), encoded by STS. PMID 10049998, 1606923.
- H2O + cholesterol sulfate <=> H+ + sulfate + cholesterol in the lysosome. RE1100 (EC 3.1.6.2), encoded by STS. PMID 10049998, 1606923. IT - fixed proton
- H2O + pregnenolone sulfate <=> H+ + sulfate + pregnenolone in the lysosome. RE1135 (EC 3.1.6.2), encoded by STS. PMID 10049998, 1606923. IT - fixed proton
- NADPH + O2 + 17alpha-hydroxypregnenolone => H2O + NADP+ + acetate + 3beta-hydroxyandrost-5-en-17-one in the mitochondrion. RE1134, encoded by CYP17A1. PMID 10049998, 7578007.
- O2 + H+ + 2 NADPH + cortisol => 2 H2O + 2 NADP+ + acetate + 11beta-Hydroxyandrost-4-ene-3,17-dione in the cytosol. RE2768, no gene assigned. PMID 10049998.
- (2R,3S,4R,5R)-5-(6-amino-9H-purin-9-yl)-4-hydroxy-2-({[(sulfonatooxy)phosphinato]oxy}methyl)oxolan-3-yl phosphate + Estrone cytosol => H+ + adenosine 3',5'-bismonophosphate(4-) + estrone 3-sulfate(1-) in the cytosol. Estrogen sulfotransferase (EC 2.8.2.4), encoded by (SULT1E1) or (SULT1A1) or (SULT1A1) or (SULT1A1) or (SULT1A1) or (SULT1A1) or (SULT1A3). PMID 11535246, 8185618.
- H2O + estrone 3-sulfate(1-) => H+ + Estrone cytosol + sulfate in the cytosol. Steryl-sulfatase (EC 3.1.6.2), encoded by STS. PMID 2668275, 6957717.
- H+ + NADPH + Estrone cytosol <=> NADP+ + Estradiol c in the cytosol. testicular 17-beta-hydroxysteroid dehydrogenase (EC 1.1.1.62), encoded by (HSD17B1) or (HSD17B8). PMID 12943747. direct enzymatic rates quantified in human brain tissue